1111729.3 (emmamglass/ProbioticsAndWomensHealth): Benzoate degradation
Organism: Corynebacterium sputi DSM 45148
12 reactions and 21 genes.
The model file names no subsystems; reactions are grouped by the subsystem or pathway that their identifiers have in BiGG, VMH, KEGG or MetaCyc, so a group may be only a fragment of its pathway.
Identifiers like pfib:PI93_020295 are KEGG genes, often of other species, which seem to stand in for this genome's matching genes.

1. 2-Pyrone-4,6-dicarboxylate lactonohydrolase, EC 3.1.1.57
   2-Pyrone-4,6-dicarboxylate + H2O <-> 4-Carboxy-2-hydroxyhexa-2,4-dienedioate + H+  (cytosol)
   Genes: pfib:PI93_020295 or shum:STHU_14070

2. 4-oxalocrotonate tautomerase, EC 5.3.2.-, 5.3.2.6
   2-Hydroxymuconate <-> 4-Oxalocrotonate  (cytosol)
   Genes: rop:ROP_07460

3. 2-Hydroxy-4-oxobutane-1,2,4-tricarboxylate 2,3-hydro-lyase, EC 4.2.1.83
   4-Carboxy-4-hydroxy-2-oxoadipate <-> 4-Oxalomesaconate + H2O  (cytosol)
   Genes: aad:TC41_1507 or mgo:AFA91_01510

4. 4-Carboxymuconolactone carboxy-lyase, EC 4.1.1.44
   4-Carboxymuconolactone + H+ -> CO2 + 3-oxoadipate-enol-lactone  (cytosol)
   Genes: coa:DR71_1945 or dts:BI380_07830 or ccg:CCASEI_03725

5. 4-Carboxymethylbut-3-en-4-olide enol-lactonohydrolase, EC 3.1.1.24
   3-oxoadipate-enol-lactone + H2O <-> 3-Oxoadipate + H+  (cytosol)
   Genes: halq:Hrr1229_008910 or tpr:Tpau_0206 or ccn:H924_10070 or cef:CE2296

6. 2-Carboxy-2,5-dihydro-5-oxofuran-2-acetate lyase (decyclizing), EC 5.5.1.2
   4-Carboxymuconolactone -> H+ + 3-Carboxy-cis,cis-muconate  (cytosol)
   Genes: cgy:CGLY_11625

7. 3-hydroxypimeloyl-CoA:NAD+ oxidoreductase, EC 1.1.1.259
   3-Hydroxypimelyl-CoA + NAD <-> 3-Ketopimelyl-CoA + NADH + H+  (cytosol)
   Genes: cxe:FOB82_04785 or cbw:RR42_s3042

8. (S)-3-Hydroxybutanoyl-CoA:NADP+ oxidoreductase, EC 1.1.1.157
   NADPH + H+ + Acetoacetyl-CoA <-> NADP + (S)-3-Hydroxybutyryl-CoA  (cytosol)
   Genes: cxe:FOB82_01540 or rha:RHA1_ro11071

9. 4-Hydroxybenzoate,Nadph:Oxygen Oxidoreductase (3-Hydroxylating), EC 1.14.13.2, 1.14.13.33
   4-Hydroxybenzoate + NADPH + O2 + H+ -> H2O + NADP + Protocatechuate  (cytosol)
   Genes: cgy:CGLY_11615

10. Protocatechuate:oxygen 3,4-oxidoreductase (decyclizing), EC 1.13.11.3
   Protocatechuate + O2 -> 3-Carboxy-cis,cis-muconate + 2 H+  (cytosol)
   Genes: chn:A605_11100 or cmq:B840_09675

11. 4-Hydroxy-4-Methyl-2-Oxoglutarate Pyruvate-Lyase (Pyruvate-Forming), EC 4.1.3.17
   Parapyruvate <-> 2 Pyruvate  (cytosol)
   Genes: bbro:BAU06_13020

12. 4-Carboxy-4-Hydroxy-2-Oxoadipate Oxaloacetate-Lyase (Pyruvate-Forming), EC 4.1.3.17
   4-Carboxy-4-hydroxy-2-oxoadipate <-> Pyruvate + Oxaloacetate  (cytosol)
   Genes: bbro:BAU06_13020